AGORA 1.03 Ralstonia sp. 5_7_47FAA: Exchange/demand reaction
Organism: Ralstonia sp. 5_7_47FAA
145 reactions and 109 genes.

- ATP + H2O => ADP + H+ + phosphate in the cytosol. Demand for ATP, Cytosolic, no gene assigned.
- => DNA replication in the cytosol. DNA replication, encoded by (658664.3.peg.1490 and 658664.3.peg.1774 and 658664.3.peg.1775 and 658664.3.peg.1776 and 658664.3.peg.2042 and 658664.3.peg.2465 and 658664.3.peg.2524 and 658664.3.peg.2526 and 658664.3.peg.2719 and 658664.3.peg.3007 and 658664.3.peg.3155 and 658664.3.peg.3175 and 658664.3.peg.3196 and 658664.3.peg.3477 and 658664.3.peg.3613 and 658664.3.peg.3615 and 658664.3.peg.3738 and 658664.3.peg.3819) or (658664.3.peg.1490 and 658664.3.peg.1774 and 658664.3.peg.1775 and 658664.3.peg.1776 and 658664.3.peg.2042 and 658664.3.peg.2465 and 658664.3.peg.2524 and 658664.3.peg.2526 and 658664.3.peg.2719 and 658664.3.peg.3007 and 658664.3.peg.3155 and 658664.3.peg.3196 and 658664.3.peg.3477 and 658664.3.peg.3613 and 658664.3.peg.3615 and 658664.3.peg.3738 and 658664.3.peg.3819 and 658664.3.peg.4794) or (658664.3.peg.1490 and 658664.3.peg.1774 and 658664.3.peg.1775 and 658664.3.peg.2042 and 658664.3.peg.2465 and 658664.3.peg.2524 and 658664.3.peg.2526 and 658664.3.peg.2719 and 658664.3.peg.2810 and 658664.3.peg.3007 and 658664.3.peg.3155 and 658664.3.peg.3175 and 658664.3.peg.3196 and 658664.3.peg.3477 and 658664.3.peg.3613 and 658664.3.peg.3615 and 658664.3.peg.3738 and 658664.3.peg.3819) or (658664.3.peg.1490 and 658664.3.peg.1774 and 658664.3.peg.1775 and 658664.3.peg.2042 and 658664.3.peg.2465 and 658664.3.peg.2524 and 658664.3.peg.2526 and 658664.3.peg.2719 and 658664.3.peg.2810 and 658664.3.peg.3007 and 658664.3.peg.3155 and 658664.3.peg.3196 and 658664.3.peg.3477 and 658664.3.peg.3613 and 658664.3.peg.3615 and 658664.3.peg.3738 and 658664.3.peg.3819 and 658664.3.peg.4794) or (658664.3.peg.1774 and 658664.3.peg.1775 and 658664.3.peg.1776 and 658664.3.peg.2042 and 658664.3.peg.2465 and 658664.3.peg.2524 and 658664.3.peg.2526 and 658664.3.peg.2719 and 658664.3.peg.2810 and 658664.3.peg.297 and 658664.3.peg.3007 and 658664.3.peg.3155 and 658664.3.peg.3175 and 658664.3.peg.3196 and 658664.3.peg.3477 and 658664.3.peg.3613 and 658664.3.peg.3615 and 658664.3.peg.3738 and 658664.3.peg.3819 and 658664.3.peg.4718 and 658664.3.peg.4794) or (658664.3.peg.1774 and 658664.3.peg.1775 and 658664.3.peg.1776 and 658664.3.peg.2042 and 658664.3.peg.2465 and 658664.3.peg.2524 and 658664.3.peg.2526 and 658664.3.peg.2719 and 658664.3.peg.297 and 658664.3.peg.3007 and 658664.3.peg.3155 and 658664.3.peg.3175 and 658664.3.peg.3196 and 658664.3.peg.3477 and 658664.3.peg.3613 and 658664.3.peg.3615 and 658664.3.peg.3738 and 658664.3.peg.3819) or (658664.3.peg.1774 and 658664.3.peg.1775 and 658664.3.peg.1776 and 658664.3.peg.2042 and 658664.3.peg.2465 and 658664.3.peg.2524 and 658664.3.peg.2526 and 658664.3.peg.2719 and 658664.3.peg.297 and 658664.3.peg.3007 and 658664.3.peg.3155 and 658664.3.peg.3196 and 658664.3.peg.3477 and 658664.3.peg.3613 and 658664.3.peg.3615 and 658664.3.peg.3738 and 658664.3.peg.3819 and 658664.3.peg.4794) or (658664.3.peg.1774 and 658664.3.peg.1775 and 658664.3.peg.1776 and 658664.3.peg.2042 and 658664.3.peg.2465 and 658664.3.peg.2524 and 658664.3.peg.2526 and 658664.3.peg.2719 and 658664.3.peg.3007 and 658664.3.peg.3155 and 658664.3.peg.3175 and 658664.3.peg.3196 and 658664.3.peg.3477 and 658664.3.peg.3613 and 658664.3.peg.3615 and 658664.3.peg.3738 and 658664.3.peg.3819 and 658664.3.peg.4867) or (658664.3.peg.1774 and 658664.3.peg.1775 and 658664.3.peg.1776 and 658664.3.peg.2042 and 658664.3.peg.2465 and 658664.3.peg.2524 and 658664.3.peg.2526 and 658664.3.peg.2719 and 658664.3.peg.3007 and 658664.3.peg.3155 and 658664.3.peg.3196 and 658664.3.peg.3477 and 658664.3.peg.3613 and 658664.3.peg.3615 and 658664.3.peg.3738 and 658664.3.peg.3819 and 658664.3.peg.4794 and 658664.3.peg.4867) or (658664.3.peg.1774 and 658664.3.peg.1775 and 658664.3.peg.2042 and 658664.3.peg.2465 and 658664.3.peg.2524 and 658664.3.peg.2526 and 658664.3.peg.2719 and 658664.3.peg.2810 and 658664.3.peg.297 and 658664.3.peg.3007 and 658664.3.peg.3155 and 658664.3.peg.3175 and 658664.3.peg.3196 and 658664.3.peg.3477 and 658664.3.peg.3613 and 658664.3.peg.3615 and 658664.3.peg.3738 and 658664.3.peg.3819) or (658664.3.peg.1774 and 658664.3.peg.1775 and 658664.3.peg.2042 and 658664.3.peg.2465 and 658664.3.peg.2524 and 658664.3.peg.2526 and 658664.3.peg.2719 and 658664.3.peg.2810 and 658664.3.peg.3007 and 658664.3.peg.3155 and 658664.3.peg.3175 and 658664.3.peg.3196 and 658664.3.peg.3477 and 658664.3.peg.3613 and 658664.3.peg.3615 and 658664.3.peg.3738 and 658664.3.peg.3819 and 658664.3.peg.4718) or (658664.3.peg.1774 and 658664.3.peg.1775 and 658664.3.peg.2042 and 658664.3.peg.2465 and 658664.3.peg.2524 and 658664.3.peg.2526 and 658664.3.peg.2719 and 658664.3.peg.2810 and 658664.3.peg.3007 and 658664.3.peg.3155 and 658664.3.peg.3175 and 658664.3.peg.3196 and 658664.3.peg.3477 and 658664.3.peg.3613 and 658664.3.peg.3615 and 658664.3.peg.3738 and 658664.3.peg.3819 and 658664.3.peg.4867) or (658664.3.peg.1774 and 658664.3.peg.1775 and 658664.3.peg.2042 and 658664.3.peg.2465 and 658664.3.peg.2524 and 658664.3.peg.2526 and 658664.3.peg.2719 and 658664.3.peg.2810 and 658664.3.peg.3007 and 658664.3.peg.3155 and 658664.3.peg.3196 and 658664.3.peg.3477 and 658664.3.peg.3613 and 658664.3.peg.3615 and 658664.3.peg.3738 and 658664.3.peg.3819 and 658664.3.peg.4718 and 658664.3.peg.4794) or (658664.3.peg.1774 and 658664.3.peg.1775 and 658664.3.peg.2042 and 658664.3.peg.2465 and 658664.3.peg.2524 and 658664.3.peg.2526 and 658664.3.peg.2719 and 658664.3.peg.2810 and 658664.3.peg.3007 and 658664.3.peg.3155 and 658664.3.peg.3196 and 658664.3.peg.3477 and 658664.3.peg.3613 and 658664.3.peg.3615 and 658664.3.peg.3738 and 658664.3.peg.3819 and 658664.3.peg.4794 and 658664.3.peg.4867).
- => Protein biosynthesis in the cytosol. Protein biosynthesis, encoded by 658664.3.peg.1363 and 658664.3.peg.1365 and 658664.3.peg.1393 and 658664.3.peg.1398 and 658664.3.peg.1399 and 658664.3.peg.1427 and 658664.3.peg.1637 and 658664.3.peg.1777 and 658664.3.peg.1788 and 658664.3.peg.1841 and 658664.3.peg.1844 and 658664.3.peg.1845 and 658664.3.peg.1862 and 658664.3.peg.2363 and 658664.3.peg.2498 and 658664.3.peg.2501 and 658664.3.peg.2585 and 658664.3.peg.2607 and 658664.3.peg.2677 and 658664.3.peg.2699 and 658664.3.peg.2703 and 658664.3.peg.2717 and 658664.3.peg.2839 and 658664.3.peg.2933 and 658664.3.peg.2946 and 658664.3.peg.2947 and 658664.3.peg.3012 and 658664.3.peg.3055 and 658664.3.peg.3154 and 658664.3.peg.3304 and 658664.3.peg.3606 and 658664.3.peg.3699 and 658664.3.peg.3700 and 658664.3.peg.3702 and 658664.3.peg.3794 and 658664.3.peg.3830 and 658664.3.peg.3834 and 658664.3.peg.4001 and 658664.3.peg.4002 and 658664.3.peg.4003 and 658664.3.peg.4004 and 658664.3.peg.4297 and 658664.3.peg.4298 and 658664.3.peg.4299 and 658664.3.peg.4312 and 658664.3.peg.4313 and 658664.3.peg.4316 and 658664.3.peg.4317 and 658664.3.peg.4318 and 658664.3.peg.4319 and 658664.3.peg.4320 and 658664.3.peg.4321 and 658664.3.peg.4322 and 658664.3.peg.4323 and 658664.3.peg.4324 and 658664.3.peg.4325 and 658664.3.peg.4326 and 658664.3.peg.4327 and 658664.3.peg.4328 and 658664.3.peg.4329 and 658664.3.peg.4330 and 658664.3.peg.4331 and 658664.3.peg.4332 and 658664.3.peg.4333 and 658664.3.peg.4334 and 658664.3.peg.4335 and 658664.3.peg.4336 and 658664.3.peg.4339 and 658664.3.peg.4340 and 658664.3.peg.4341 and 658664.3.peg.4342 and 658664.3.peg.4345 and 658664.3.peg.4533 and 658664.3.peg.4534 and 658664.3.peg.4539.
- => RNA transcription in the cytosol. RNA transcription, encoded by 658664.3.peg.1557 and 658664.3.peg.1778 and 658664.3.peg.1874 and 658664.3.peg.2500 and 658664.3.peg.2622 and 658664.3.peg.2733 and 658664.3.peg.3176 and 658664.3.peg.3735 and 658664.3.peg.4300 and 658664.3.peg.4301 and 658664.3.peg.4344.
Boundary reactions, cytosol, leaves the system: 4-Hydroxy-benzyl alcohol; 5-deoxyribose; S-Adenosyl-4-methylthio-2-oxobutanoate; Biotin; cardiolipin (tetratetradecanoyl, n-C14:0); cardiolipin (tetrahexadecanoyl, n-C16:0); cardiolipin (tetraoctadecanoyl, n-C18:0); cardiolipin (14-methyl-pentadecanoyl, iso-C16); 5-Deoxyadenosine; KDO(2)-lipid IV(A) with laurate.
Boundary reactions, extracellular space, both ways: 2-Hydroxyphenylacetate; (3,4-dihydroxyphenyl)acetate; Malonate; L-cysteate(1-); L-kynurenine; acetate; Adenosylcobalamin; 2-Oxoglutarate; L-alanine; L-alanyl-L-aspartate; L-alanyl-L-glutamine; L-alanyl-L-glutamate; L-alanylglycine; L-alanyl-L-histidine; L-alanyl-L-leucine; L-alanyl-L-threonine; Allantoin; L-arabinose; L-argininium(1+); L-asparagine; arsenite; arsenate; L-aspartate(1-); (R)-3-hydroxybutyrate; Biotin; butyrate; butanesulfonate; calcium(2+); Cob(I)alamin; Cob(II)alamin; Cadmium; cellobiose; L-cysteinylglycine; Chloride; carbon dioxide; Co2+; cytosine; Cu2+; L-cysteine; laurate; 2-deoxy-D-ribose; etha; ethanesulfonate; Fe2+; Fe3+; Formate; D-Fructose; Fumarate; D-Galactarate; D-Galacturonate; glycolaldehyde; D-glucarate(2-); D-glucuronate; L-glutamine; L-glutamate(1-); Glycine; Glycyl-L-asparagine; Glycyl-L-aspartate; glycine betaine; Glycerol 3-phosphate; Gly-Cys; Glycyl-L-glutamine; Glycyl-L-glutamate; Glycylleucine; Glycyl-L-methionine; Glycylphenylalanine; Glycylproline; Glycyl-L-tyrosine; proton; Hydrogen; Water; Hydrogen sulfide; Hexadecanoate (n-C16:0); hexanesulfonate; Hg2+; L-histidine; Hypoxanthine; L-isoleucine; Isethionic acid; potassium; (R)-lactate; (S)-lactate; L-leucine; L-lysinium(1+); (S)-malate(2-); D-Methionine; L-methionine; L-methionyl-L-alanine; L-methionine-R-sulfoxide; L-Methionine Sulfoxide; magnesium; Mn2+; 3-(n-Morpholino)Propanesulfonic Acid; methanesulfonate; Nitrogen; Nitrous oxide; Sodium; Nicotinate; Ammonium; Nitric oxide; Nitrite; Nitrate; O2; octadecanoate (n-C18:0); oxalate(2-); Lead; L-phenylalanine; hydrogenphosphate; propionate; Diphosphate; L-proline; Putrescine; D-ribose; L-serine; sulfate; Spermidine; Succinate; sulfoacetate; Taurine; Thiamin; L-threonine; thiosulfate(2-); tetradecanoate (n-C14:0); L-tyrosine; uracil; Urea; L-valine; aldehydo-D-xylose; Zinc.
Boundary reactions, cytosol, both ways: Produced biomass; Sulfur.